AGORA2 Acinetobacter baumannii AB TG2018: Glycolysis/gluconeogenesis
Organism: Acinetobacter baumannii AB TG2018
25 reactions and 35 genes.

1. alcohol dehydrogenase (ethanol) (ALCD2x), EC 1.1.1.1, 1.1.1.71
   Ethanol + Nicotinamide adenine dinucleotide ⇌ Acetaldehyde + proton + Nicotinamide adenine dinucleotide - reduced  (cytosol)
   Genes: B771_RS0110980 or B771_RS0108495 or B771_RS0118025 or B771_RS0101880 or B771_RS0116755

2. Aldehyde Dehydrogenase (Acetaldehyde, NAD) (ALDD2x), EC 1.2.1.3, 1.2.1.5
   Acetaldehyde + Water + Nicotinamide adenine dinucleotide → Acetate + 2 proton + Nicotinamide adenine dinucleotide - reduced  (cytosol)
   Genes: B771_RS0110965 or B771_RS0102070 or B771_RS0106150 or B771_RS0104495 or B771_RS0101305 or B771_RS0106765 or B771_RS0115730

3. Acetyl Coenzyme A Synthetase (ACS), EC 6.2.1.1
   Acetate + ATP + Coenzyme A → Acetyl-CoA + AMP + Diphosphate  (cytosol)
   Genes: B771_RS0118650

4. pyruvate dehydrogenase (dihydrolipoamide) reversible (PDHbr), EC 2.3.1.12
   S-Acetyldihydrolipoamide + Coenzyme A ⇌ Acetyl-CoA + dihydrolipoamide  (cytosol)
   Genes: B771_RS0118560 or B771_RS0112185

5. pyruvate dehydrogenase (dihydrolipoamide dehydrogenase) (PDHc), EC 1.8.1.4
   dihydrolipoamide + Nicotinamide adenine dinucleotide → proton + lipoamide + Nicotinamide adenine dinucleotide - reduced  (cytosol)
   Genes: B771_RS0101315 or B771_RS0116670 or B771_RS0112180

6. Thiamin diphosphate carboxylase (THMPPC)
   Acetaldehyde + Thiamine diphosphate ⇌ Hydroxy ethyl Thiamin diphosphate  (cytosol)
   Genes: B771_RS0106160

7. aldehyde dehydrogenase D glyceraldehyde NAD (ALDD8x)
   D-Glyceraldehyde + Water + Nicotinamide adenine dinucleotide → D-glycerate + 2 proton + Nicotinamide adenine dinucleotide - reduced  (cytosol)
   Genes: B771_RS0115730 or B771_RS0106765 or B771_RS0101305 or B771_RS0106150 or B771_RS0102070 or B771_RS0104495 or B771_RS0110965

8. Enolase (ENO), EC 4.2.1.11
   D-Glycerate 2-phosphate ⇌ Water + Phosphoenolpyruvate  (cytosol)
   Genes: 1221274.3.1791_3.peg

9. Pyruvate Kinase (PYK), EC 2.7.1.40
   ADP + proton + Phosphoenolpyruvate → ATP + Pyruvate  (cytosol)

10. L-Lactate Dehydrogenase (LDH_L), EC 1.1.1.27
   L-lactate + Nicotinamide adenine dinucleotide ⇌ proton + Nicotinamide adenine dinucleotide - reduced + Pyruvate  (cytosol)
   Genes: B771_RS0117675

11. phosphoenolpyruvate synthase (PPS), EC 2.7.9.2
   ATP + Water + Pyruvate → AMP + 2 proton + Phosphoenolpyruvate + hydrogenphosphate  (cytosol)
   Genes: B771_RS0116360

12. fructose-1-phosphate kinase (FRUK), EC 2.7.1.56
   ATP + D-Fructose 1-phosphate → ADP + D-Fructose 1,6-bisphosphate + proton  (cytosol)
   Genes: B771_RS0100890 and unknown gene

13. Fructose-Bisphosphate Aldolase (FBA), EC 4.1.2.13
   D-Fructose 1,6-bisphosphate ⇌ Dihydroxyacetone phosphate + Glyceraldehyde 3-phosphate  (cytosol)
   Genes: 1221274.3.2749_5.peg

14. Triose-Phosphate Isomerase (TPI), EC 5.3.1.1
   Dihydroxyacetone phosphate ⇌ Glyceraldehyde 3-phosphate  (cytosol)
   Genes: 1221274.3.672_45.peg

15. Glyceraldehyde-3-Phosphate Dehydrogenase (GAPD), EC 1.2.1.12, 1.2.1.59
   Glyceraldehyde 3-phosphate + Nicotinamide adenine dinucleotide + hydrogenphosphate ⇌ 3-Phospho-D-glyceroyl phosphate + proton + Nicotinamide adenine dinucleotide - reduced  (cytosol)
   Genes: 1221274.3.1253_13.peg or 1221274.3.2770_11.peg

16. D-Glyceraldehyde-3-phosphate:NADP+ oxidoreductase(phosphorylating) (GAPD_NADP), EC 1.2.1.13, 1.2.1.59
   Glyceraldehyde 3-phosphate + Nicotinamide adenine dinucleotide phosphate + hydrogenphosphate ⇌ 3-Phospho-D-glyceroyl phosphate + proton + Nicotinamide adenine dinucleotide phosphate - reduced  (cytosol)
   Genes: 1221274.3.1137_15.peg or 1221274.3.1253_13.peg

17. Phosphoglycerate Kinase (PGK), EC 2.7.2.3
   3-Phospho-D-glycerate + ATP ⇌ 3-Phospho-D-glyceroyl phosphate + ADP  (cytosol)
   Genes: 1221274.3.2751_30.peg

18. Fructose-Bisphosphatase (FBP), EC 3.1.3.11
   D-Fructose 1,6-bisphosphate + Water → D-Fructose 6-phosphate + hydrogenphosphate  (cytosol)
   Genes: 1221274.3.2007_8.peg

19. beta-D-Glucose 6-phosphate ketol-isomerase (G6PI3), EC 5.3.1.9
   beta-D-glucose 6-phosphate ⇌ D-Fructose 6-phosphate  (cytosol)
   Genes: B771_RS0117650

20. Glucose-6-Phosphate Isomerase (PGI), EC 5.3.1.9
   D-Glucose 6-phosphate ⇌ D-Fructose 6-phosphate  (cytosol)
   Genes: 1221274.3.3383_27.peg

21. Phosphoenolpyruvate Carboxykinase (GTP) (PEPCK), EC 4.1.1.32
   GTP + Oxaloacetate → Carbon dioxide + GDP + Phosphoenolpyruvate  (cytosol)
   Genes: 1221274.3.3037_21.peg

22. Phosphofructokinase (PFK_2), EC 2.7.1.11
   ATP + D-Tagatose 6-phosphate → ADP + proton + D-Tagatose 1,6-biphosphate  (cytosol)
   Genes: unknown gene and B771_RS0100890

23. Phosphoglycerate Mutase (PGM), EC 5.4.2.1, 5.4.2.11, 5.4.2.12
   D-Glycerate 2-phosphate ⇌ 3-Phospho-D-glycerate  (cytosol)
   Genes: B771_RS0108120

24. Phosphoglucomutase (PGMT), EC 5.4.2.2, 5.4.2.5, 5.4.2.8
   D-Glucose 1-phosphate ⇌ D-Glucose 6-phosphate  (cytosol)
   Genes: B771_RS0100105

25. alpha-D-Glucose 6-phosphate ketol-isomerase (G6PI), EC 5.3.1.9
   D-Glucose 6-phosphate ⇌ beta-D-glucose 6-phosphate  (cytosol)
   Genes: B771_RS0117650

Genes: B771_RS0118650, B771_RS0110980, B771_RS0108495, B771_RS0118025, B771_RS0101880, B771_RS0116755, B771_RS0110965, B771_RS0102070, B771_RS0106150, B771_RS0104495, B771_RS0101305, B771_RS0106765, B771_RS0115730, 1221274.3.1791_3.peg, 1221274.3.2749_5.peg, 1221274.3.2007_8.peg, B771_RS0100890, B771_RS0117650, 1221274.3.1253_13.peg, 1221274.3.2770_11.peg, 1221274.3.1137_15.peg, B771_RS0117675, B771_RS0118560, B771_RS0112185, B771_RS0101315, B771_RS0116670, B771_RS0112180, 1221274.3.3037_21.peg, 1221274.3.3383_27.peg, 1221274.3.2751_30.peg, B771_RS0108120, B771_RS0100105, B771_RS0116360, B771_RS0106160, 1221274.3.672_45.peg